GCA_000024265.1 (dienerlab/2026_strain_course): diethylphosphate degradation
Organism: an organism or community that the file does not name
5 reactions and 2 genes.

- H2O + Glycerone-phosphate => Phosphate + Glycerone in the cytosol. Glycerone phosphate phosphohydrolase (alkaline optimum) (EC 3.1.3.2, 3.1.3.1), encoded by CP001726_1_1088. KEGG R01010; MetaNetX MNXR95764.
- H2O + Thiamine phosphate => Phosphate + Thiamin in the cytosol. thiamin monophosphate phosphohydrolase (EC 3.1.3.2, 3.1.3.1), encoded by CP001726_1_1088 or CP001726_1_3050. KEGG R02135; MetaNetX MNXR104823.
- H2O + 4-Nitrophenyl phosphate => Phosphate + PNP in the cytosol. 4-Nitrophenyl phosphate phosphohydrolase (EC 3.1.3.2, 3.1.3.1), encoded by CP001726_1_1088. KEGG R03024; MetaNetX MNXR107896.
- 3 H2O + 7,8-Dihydroneopterin 3'-triphosphate => 3 Phosphate + 2 H+ + Dihydroneopterin in the cytosol. 2-Amino-4-hydroxy-6-(erythro-1,2,3-trihydroxypropyl) dihydropteridine triphosphate phosphohydrolase (alkaline optimum) (EC 3.1.3.2, 3.1.3.1), encoded by CP001726_1_1088. MetaNetX MNXR95665.
- H2O + ethylphosphate => Phosphate + Ethanol in the cytosol. alkaline phosphatase (EC 3.1.3.2, 3.1.3.1), encoded by CP001726_1_1088.

Genes: CP001726_1_1088, CP001726_1_3050